1316412.3 (emmamglass/PATHGENN): Galactose metabolism
Organism: Streptococcus sp. HSISS3
21 reactions and 12 genes.
The model file names no subsystems; reactions are grouped by the subsystem or pathway that their identifiers have in BiGG, VMH, KEGG or MetaCyc, so a group may be only a fragment of its pathway.
Gene identifiers with a prefix, such as stj:SALIVA_1805, appear to be sequence matches in KEGG and can belong to other species.

1. Stachyose Fructohydrolase (rxn33560_c), EC 3.2.1.26
   Stachyose + H2O ⇌ Manninotriose + D-Fructose  (cytosol)
   Genes: stj:SALIVA_1805

2. Sucrose Alpha-Glucohydrolase (rxn33488_c), EC 3.2.1.10, 3.2.1.20, 3.2.1.26
   H2O + Sucrose ⇌ D-Fructose + ALPHA-D-GLUCOSE  (cytosol)
   Genes: stj:SALIVA_1805

3. Raffinose Fructohydrolase (rxn31954_c), EC 3.2.1.26
   Melitose + H2O ⇌ Melibiose + D-Fructose  (cytosol)
   Genes: stj:SALIVA_1805

4. Melibiose Galactohydrolase (rxn15139_c), EC 3.2.1.22
   H2O + Melibiose ⇌ alpha-D-Galactose + ALPHA-D-GLUCOSE  (cytosol)
   Genes: slu:KE3_0146

5. R06070 (rxn38342_c), EC 3.2.1.-, 3.2.1.22
   H2O + Melitose ⇌ Sucrose + alpha-D-Galactose  (cytosol)
   Genes: slu:KE3_0146

6. R03634 (rxn38341_c), EC 3.2.1.22
   H2O + Stachyose ⇌ Melitose + alpha-D-Galactose  (cytosol)
   Genes: slu:KE3_0146

7. Lactose galactohydrolase (rxn35560_c), EC 3.2.1.108
   beta-Lactose + H2O ⇌ beta D-Galactose + ALPHA-D-GLUCOSE  (cytosol)
   Genes: ssah:HSISS4_01237

8. Manninotriose Galactohydrolase (rxn34778_c), EC 3.2.1.22
   H2O + Manninotriose ⇌ Galactose + Melibiose  (cytosol)
   Genes: slu:KE3_0146

9. ATP:D-galactose 1-phosphotransferase (rxn34770_c), EC 2.7.1.6
   Galactose + ATP ⇌ ADP + H+ + D-Galactose 1-phosphate  (cytosol)
   Genes: stj:SALIVA_1404

10. UDPglucose:alpha-D-galactose-1-phosphate uridylyltransferase (rxn00701_c), EC 2.7.7.12
   UDP-glucose + D-Galactose 1-phosphate ⇌ UDP-galactose + Glucose-1-phosphate  (cytosol)
   Genes: vao:FA707_01720 or stj:SALIVA_1403

11. UDP-D-galactopyranose furanomutase (rxn00358_c), EC 5.4.99.9
   UDP-galactose ⇌ UDP-D-galacto-1,4-furanose  (cytosol)
   Genes: seqi:A6J79_07885

12. 4-epimerase (rxn38829_c), EC 5.1.3.2
   UDP-glucose ⇌ UDP-galactose  (cytosol)
   Genes: mtu:Rv0806c or stj:SALIVA_1402 or dat:HRM2_29780

13. Galactosylglycerol Galactohydrolase (rxn34772_c), EC 3.2.1.22
   Galactosylglycerol + H2O ⇌ Glycerol + Galactose  (cytosol)
   Genes: slu:KE3_0146

14. Melibiitol Galactohydrolase (rxn34777_c), EC 3.2.1.22
   Melibiitol + H2O ⇌ Sorbitol + Galactose  (cytosol)
   Genes: slu:KE3_0146

15. Epimelibiose Galactohydrolase (rxn34769_c), EC 3.2.1.22
   Epimelibiose + H2O ⇌ D-Mannose + Galactose  (cytosol)
   Genes: slu:KE3_0146

16. 3-O-Alpha-D-Galactosyl-1D-Myo-Inositol Galactohydrolase (rxn34779_c), EC 3.2.1.22
   Galactinol + H2O ⇌ L-Inositol + Galactose  (cytosol)
   Genes: slu:KE3_0146

17. CTP:D-Tagatose 6-phosphate 1-phosphotransferase (rxn32803_c), EC 2.7.1.11
   D-Tagatose 6-phosphate + CTP ⇌ H+ + CDP + D-Tagatose 1,6-biphosphate  (cytosol)
   Genes: ssr:SALIVB_1192

18. D-Tagatose 1,6-Bisphosphate D-Glyceraldehyde-3-Phosphate-Lyase (Glycerone-Phosphate-Forming) (rxn00787_c), EC 4.1.2.40
   D-Tagatose 1,6-biphosphate ⇌ Glycerone-phosphate + Glyceraldehyde3-phosphate  (cytosol)
   Genes: sus:Acid_1436

19. ITP:D-Tagatose 6-phosphate 1-phosphotransferase (rxn32571_c), EC 2.7.1.11
   ITP + D-Tagatose 6-phosphate ⇌ H+ + IDP + D-Tagatose 1,6-biphosphate  (cytosol)
   Genes: ssr:SALIVB_1192

20. UTP:D-Tagatose 6-phosphate 1-phosphotransferase (rxn32492_c), EC 2.7.1.11
   UTP + D-Tagatose 6-phosphate ⇌ UDP + H+ + D-Tagatose 1,6-biphosphate  (cytosol)
   Genes: ssr:SALIVB_1192

21. ATP:D-tagatose-6-phosphate 1-phosphotransferase (rxn33087_c), EC 2.7.1.11, 2.7.1.144, 2.7.1.56
   ATP + D-Tagatose 6-phosphate ⇌ ADP + H+ + D-Tagatose 1,6-biphosphate  (cytosol)
   Genes: ssr:SALIVB_1192